Metabolic pathways - Haloplanus aerogenes (part 4 of 5)
KEGG pathway haer01100
Organism: Haloplanus aerogenes (Prokaryotes > Archaea > Methanobacteriota > Haloplanus)
Genes are placed on KEGG's reference pathway by orthology. The organism may not use every step.

Further reactions:
alpha-D-Glucose 6-phosphate <=> beta-D-Glucose 6-phosphate (R02739, EC 5.3.1.9). Catalysed by glucose-6-phosphate isomerase: DU502_03400.
D-Ribulose 1,5-bisphosphate <=> 2-Phosphoglycolate + 3-Phospho-D-glycerate. D-Ribulose 1,5-bisphosphate + Oxygen <=> 3-Phospho-D-glycerate + 2-Phosphoglycolate (R03140, EC 4.1.1.39). Catalysed by ribulose-bisphosphate carboxylase large chain: DU502_10080.
2-Phosphoglycolate <=> Glycolate. 2-Phosphoglycolate + H2O <=> Glycolate + Orthophosphate (R01334, EC 3.1.3.18). Catalysed by phosphoglycolate phosphatase: DU502_07060, DU502_15065, DU502_15325; phosphoglycolate phosphatase: DU502_13435.
Glyoxylate + L-Glutamate <=> 2-Oxoglutarate + Glycine. Glycine + 2-Oxoglutarate <=> Glyoxylate + L-Glutamate (R00372, EC 2.6.1.44). Catalysed by alanine-glyoxylate transaminase / serine-glyoxylate transaminase / serine-pyruvate transaminase: DU502_06280.
Glyoxylate <=> Glycine. L-Alanine + Glyoxylate <=> Pyruvate + Glycine (R00369, EC 2.6.1.44). Catalysed by alanine-glyoxylate transaminase / serine-glyoxylate transaminase / serine-pyruvate transaminase: DU502_06280.
3-Ketoglutaryl-[acp] methyl ester <=> 3-Hydroxyglutaryl-[acp] methyl ester. 3-Ketoglutaryl-[acp] methyl ester + NADPH + H+ <=> 3-Hydroxyglutaryl-[acp] methyl ester + NADP+ (R10116, EC 1.1.1.100). Catalysed by 3-oxoacyl-[acyl-carrier protein] reductase: DU502_08060, DU502_08635, DU502_08835, DU502_13090, DU502_13660, DU502_15715, DU502_16590, DU502_17020.
3-Ketopimeloyl-[acp] methyl ester <=> 3-Hydroxypimeloyl-[acp] methyl ester. 3-Ketopimeloyl-[acp] methyl ester + NADPH + H+ <=> 3-Hydroxypimeloyl-[acp] methyl ester + NADP+ (R10120, EC 1.1.1.100). Catalysed by 3-oxoacyl-[acyl-carrier protein] reductase: DU502_08060, DU502_08635, DU502_08835, DU502_13090, DU502_13660, DU502_15715, DU502_16590, DU502_17020.
Uridine <=> alpha-D-Ribose 1-phosphate. Uridine + Orthophosphate <=> Uracil + alpha-D-Ribose 1-phosphate (R01876, EC 2.4.2.3). Catalysed by uridine phosphorylase: DU502_10785.
Guanosine <=> alpha-D-Ribose 1-phosphate. Guanosine + Orthophosphate <=> Guanine + alpha-D-Ribose 1-phosphate (R02147, EC 2.4.2.15). Catalysed by guanosine phosphorylase: DU502_16140.
D-Ribulose 1-phosphate <=> Glycerone phosphate. D-Ribulose 1-phosphate <=> Glycerone phosphate + Glycolaldehyde (R12696, EC 4.1.2.-). Catalysed by ribulose 1-phosphate aldolase: DU502_05660.
Adenylyl-[sulfur-carrier protein] <=> Thiocarboxy-[sulfur-carrier protein]. [Enzyme]-S-sulfanylcysteine + Adenylyl-[sulfur-carrier protein] + Reduced acceptor <=> AMP + Thiocarboxy-[sulfur-carrier protein] + [Enzyme]-cysteine + Acceptor (R07461, EC 2.8.1.4). Catalysed by tRNA uracil 4-sulfurtransferase: DU502_07500.
(3S)-3-Hydroxyadipyl-CoA <=> 3-Oxoadipyl-CoA. (3S)-3-Hydroxyadipyl-CoA + NAD+ <=> 3-Oxoadipyl-CoA + NADH + H+ (R06941, EC 1.1.1.157). Catalysed by 3-hydroxybutyryl-CoA dehydrogenase: DU502_04655, DU502_08870, DU502_10085.
Nicotinate D-ribonucleotide <=> Deamino-NAD+. ATP + Nicotinate D-ribonucleotide <=> Diphosphate + Deamino-NAD+ (R03005, EC 2.7.7.1). Catalysed by nicotinamide-nucleotide adenylyltransferase: DU502_05930.
Deamino-NAD+ <=> NAD+. ATP + Deamino-NAD+ + Ammonia <=> AMP + Diphosphate + NAD+ (R00189, EC 6.3.1.5). Catalysed by NAD+ synthase: DU502_01780, DU502_12215.
L-Leucine <=> 4-Methyl-2-oxopentanoate. L-Leucine + 2-Oxoglutarate <=> 4-Methyl-2-oxopentanoate + L-Glutamate (R01090, EC 2.6.1.42). Catalysed by branched-chain amino acid aminotransferase: DU502_02325, DU502_06775, DU502_15130.
3-Methylbutanoyl-CoA <=> 3-Methylcrotonyl-CoA. 3-Methylbutanoyl-CoA + FAD <=> 3-Methylcrotonyl-CoA + FADH2 (R04095, EC 1.3.8.7). Catalysed by acyl-CoA dehydrogenase: DU502_04680.
Oxaloacetate <=> L-Aspartate. L-Aspartate + 2-Oxoglutarate <=> Oxaloacetate + L-Glutamate (R00355, EC 2.6.1.1). Catalysed by aspartate aminotransferase: DU502_04760, DU502_06840, DU502_08295, DU502_09485.
5-Formyl-5,6,7,8-tetrahydromethanopterin <=> 5,10-Methenyltetrahydromethanopterin. 5,10-Methenyltetrahydromethanopterin + H2O <=> 5-Formyl-5,6,7,8-tetrahydromethanopterin + H+ (R03464, EC 3.5.4.27). Catalysed by methenyltetrahydromethanopterin cyclohydrolase: DU502_03105.
5,10-Methylenetetrahydromethanopterin <=> 5-Methyl-5,6,7,8-tetrahydromethanopterin. 5,10-Methylenetetrahydromethanopterin + Reduced coenzyme F420 <=> 5-Methyl-5,6,7,8-tetrahydromethanopterin + Coenzyme F420 (R04464, EC 1.5.98.2). Catalysed by 5,10-methylenetetrahydromethanopterin reductase: DU502_01690.
Coenzyme M 7-mercaptoheptanoylthreonine-phosphate heterodisulfide <=> Coenzyme B + Coenzyme M. Coenzyme B + Coenzyme M + 2 Reduced ferredoxin + 2 CO2 + 2 H+ <=> Coenzyme M 7-mercaptoheptanoylthreonine-phosphate heterodisulfide + 2 Oxidized ferredoxin + 2 Formate (R11944, EC 1.8.98.6). Catalysed by formate dehydrogenase (coenzyme F420) alpha subunit: DU502_01085, DU502_15800.
N-Acetyl-L-citrulline <=> L-Citrulline. N-Acetyl-L-citrulline + H2O <=> Acetate + L-Citrulline (R09107, EC 3.5.1.16). Catalysed by acetylornithine deacetylase: DU502_16505.
Indoleglycerol phosphate <=> Indole. Indoleglycerol phosphate <=> Indole + D-Glyceraldehyde 3-phosphate (R02340, EC 4.2.1.20). Catalysed by tryptophan synthase alpha chain: DU502_05960; tryptophan synthase beta chain: trpB.
7,8-Dihydroneopterin 3'-triphosphate <=> 6-Carboxy-5,6,7,8-tetrahydropterin. 7,8-Dihydroneopterin 3'-triphosphate + H2O <=> 6-Carboxy-5,6,7,8-tetrahydropterin + Acetaldehyde + Triphosphate (R09959, EC 4.1.2.50). Catalysed by 6-pyruvoyltetrahydropterin/6-carboxytetrahydropterin synthase: DU502_00885.
Acetate <=> Acetyl-CoA. ATP + Acetate + CoA <=> AMP + Diphosphate + Acetyl-CoA (R00235, EC 6.2.1.1). Catalysed by acetyl-CoA synthetase: acs (DU502_06935), DU502_08825.
5,10-Methylenetetrahydrofolate <=> 5-Methyltetrahydrofolate. 5-Methyltetrahydrofolate + NAD+ <=> 5,10-Methylenetetrahydrofolate + NADH + H+ (R07168, EC 1.5.1.54). Catalysed by methylenetetrahydrofolate reductase (NADH): DU502_15695.
IMP <=> Inosine. IMP + H2O <=> Inosine + Orthophosphate (R01126, EC 3.1.3.5). Catalysed by 5'/3'-nucleotidase: surE (DU502_06610).
AMP <=> Adenosine. AMP + H2O <=> Adenosine + Orthophosphate (R00183, EC 3.1.3.5). Catalysed by 5'/3'-nucleotidase: surE.
2-trans,6-trans-Farnesal <=> Farnesoic acid. 2-trans,6-trans-Farnesal + NAD+ + H2O <=> Farnesoic acid + NADH + H+ (R08146, EC 1.2.1.3). Catalysed by aldehyde dehydrogenase (NAD+): DU502_06730.
Isocitrate <=> Glyoxylate. Isocitrate <=> Succinate + Glyoxylate (R00479, EC 4.1.3.1). Catalysed by isocitrate/methylisocitrate lyase: DU502_02910.
L-Threonine <=> 2-Oxobutanoate. L-Threonine <=> 2-Oxobutanoate + Ammonia (R00996, EC 4.3.1.19). Catalysed by threonine dehydratase: DU502_00355, DU502_04370.
7,8-Dihydroneopterin 3'-triphosphate <=> 6-Pyruvoyltetrahydropterin. 7,8-Dihydroneopterin 3'-triphosphate <=> 6-Pyruvoyltetrahydropterin + Triphosphate (R04286, EC 4.2.3.12). Catalysed by 6-pyruvoyltetrahydropterin/6-carboxytetrahydropterin synthase: DU502_00885.
L-Tyrosine <=> Tyramine. L-Tyrosine <=> Tyramine + CO2 (R00736, EC 4.1.1.25). Catalysed by tyrosine decarboxylase / aspartate 1-decarboxylase: mfnA (DU502_04300).
Ammonia <=> L-Glutamine. ATP + L-Glutamate + Ammonia <=> ADP + Orthophosphate + L-Glutamine (R00253, EC 6.3.1.2). Catalysed by glutamine synthetase: DU502_00325, glnA (DU502_17675).
Very-long-chain acyl-CoA <=> Very-long-chain alpha-carboxyacyl-CoA. ATP + Very-long-chain acyl-CoA + HCO3- <=> ADP + Orthophosphate + Very-long-chain alpha-carboxyacyl-CoA (R13256, EC 6.4.1.-). Catalysed by acetyl-CoA/propionyl-CoA/long-chain acyl-CoA carboxylase, biotin carboxylase, biotin carboxyl carrier protein: DU502_08525.
(2R)-3-Sulfolactate <=> 3-Sulfopyruvate. (2R)-3-Sulfolactate + NAD+ <=> 3-Sulfopyruvate + NADH + H+ (R07136, EC 1.1.1.37). Catalysed by malate dehydrogenase: DU502_00675.
N-Acetylornithine <=> L-Ornithine. N-Acetylornithine + H2O <=> Acetate + L-Ornithine (R00669, EC 3.5.1.16). Catalysed by acetylornithine deacetylase: DU502_16505.
L-Arginine <=> L-Ornithine + Urea. L-Arginine + H2O <=> L-Ornithine + Urea (R00551, EC 3.5.3.1). Catalysed by arginase: rocF (DU502_10810).
D-Mannonate <=> 2-Dehydro-3-deoxy-D-gluconate. D-Mannonate <=> 2-Dehydro-3-deoxy-D-gluconate + H2O (R05606, EC 4.2.1.8). Catalysed by mannonate dehydratase: DU502_02680.
L-Aspartate <=> beta-Alanine. L-Aspartate <=> beta-Alanine + CO2 (R00489, EC 4.1.1.11). Catalysed by tyrosine decarboxylase / aspartate 1-decarboxylase: mfnA.
D-Altronate <=> 2-Dehydro-3-deoxy-D-gluconate. D-Altronate <=> 2-Dehydro-3-deoxy-D-gluconate + H2O (R01540, EC 4.2.1.7). Catalysed by altronate dehydratase small subunit: DU502_02295; altronate dehydratase large subunit: DU502_02290, DU502_02300.
Acetoacetate <=> (R)-3-Hydroxybutanoate. (R)-3-Hydroxybutanoate + NAD+ <=> Acetoacetate + NADH + H+ (R01361, EC 1.1.1.30). Catalysed by 3-hydroxybutyrate dehydrogenase: DU502_09685.
3-Aminopropanal <=> beta-Alanine. 3-Aminopropanal + NAD+ + H2O <=> beta-Alanine + NADH + H+ (R00904, EC 1.2.1.3). Catalysed by aldehyde dehydrogenase (NAD+): DU502_06730.
D-Glucose 1-phosphate <=> dTDP-glucose. dTTP + D-Glucose 1-phosphate <=> Diphosphate + dTDP-glucose (R02328, EC 2.7.7.24). Catalysed by glucose-1-phosphate thymidylyltransferase: DU502_04955, DU502_04960, DU502_09180, DU502_13410, DU502_13590; UDP-N-acetylglucosamine diphosphorylase / glucose-1-phosphate thymidylyltransferase / UDP-N-acetylgalactosamine diphosphorylase / glucosamine-1-phosphate N-acetyltransferase / galactosamine-1-phosphate N-acetyltransferase: DU502_13420.
L-Glutamate + L-Cysteine <=> gamma-L-Glutamyl-L-cysteine. ATP + L-Glutamate + L-Cysteine <=> ADP + Orthophosphate + gamma-L-Glutamyl-L-cysteine (R00894, EC 6.3.2.2). Catalysed by glutamate---cysteine ligase / carboxylate-amine ligase: DU502_08715.
UDP-N-acetyl-alpha-D-glucosamine <=> UDP-N-acetyl-2-amino-2-deoxy-D-glucuronate. UDP-N-acetyl-alpha-D-glucosamine + 2 NAD+ + H2O <=> UDP-N-acetyl-2-amino-2-deoxy-D-glucuronate + 2 NADH + 2 H+ (R00421, EC 1.1.1.136). Catalysed by UDP-N-acetyl-D-glucosamine dehydrogenase: DU502_13540.
UDP-2,3-diacetamido-2,3-dideoxy-alpha-D-glucuronate <=> UDP-2,3-diacetamido-2,3-dideoxy-alpha-D-mannuronate (R09600, EC 5.1.3.23). Catalysed by UDP-GlcNAc3NAcA epimerase: DU502_04900.
1D-myo-Inositol 3-phosphate <=> myo-Inositol. 1D-myo-Inositol 3-phosphate + H2O <=> myo-Inositol + Orthophosphate (R01187, EC 3.1.3.25). Catalysed by myo-inositol-1(or 4)-monophosphatase: DU502_08840.
N4-Acetylaminobutanal <=> 4-Acetamidobutanoate. N4-Acetylaminobutanal + NAD+ + H2O <=> 4-Acetamidobutanoate + NADH + H+ (R05050, EC 1.2.1.3). Catalysed by aldehyde dehydrogenase (NAD+): DU502_06730.
(S)-Malate <=> Pyruvate + CO2. (S)-Malate + NADP+ <=> Pyruvate + CO2 + NADPH + H+ (R00216, EC 1.1.1.40). Catalysed by malate dehydrogenase (oxaloacetate-decarboxylating)(NADP+): DU502_12395, DU502_14440.
3'-Phosphoadenylyl sulfate <=> Sulfite. Thioredoxin + 3'-Phosphoadenylyl sulfate <=> Thioredoxin disulfide + Sulfite + Adenosine 3',5'-bisphosphate (R02021, EC 1.8.4.8). Catalysed by phosphoadenosine phosphosulfate reductase: DU502_09170.
UDP-alpha-D-galactose <=> UDP-glucose. UDP-glucose <=> UDP-alpha-D-galactose (R00291, EC 5.1.3.2). Catalysed by UDP-glucose 4-epimerase: DU502_06115, DU502_10805.
2-Oxo-2,3-dihydrofuran-5-acetate <=> 3-Oxoadipate. 2-Oxo-2,3-dihydrofuran-5-acetate + H2O <=> 3-Oxoadipate (R02991, EC 3.1.1.24). Catalysed by 3-oxoadipate enol-lactonase: DU502_00180.
2,5-Dioxopentanoate <=> 2-Oxoglutarate. 2,5-Dioxopentanoate + NADP+ + H2O <=> 2-Oxoglutarate + NADPH + H+ (R00264, EC 1.2.1.3). Catalysed by aldehyde dehydrogenase (NAD+): DU502_06730.
GMP <=> Guanosine. GMP + H2O <=> Guanosine + Orthophosphate (R01227, EC 3.1.3.5). Catalysed by 5'/3'-nucleotidase: surE.
Succinate semialdehyde <=> Succinate. Succinate semialdehyde + NAD+ + H2O <=> Succinate + NADH + H+ (R00713, EC 1.2.1.16). Catalysed by succinate-semialdehyde dehydrogenase / glutarate-semialdehyde dehydrogenase: DU502_11720.
Succinate semialdehyde <=> Succinate. Succinate semialdehyde + NADP+ + H2O <=> Succinate + NADPH + H+ (R00714, EC 1.2.1.16, 1.2.1.79). Catalysed by succinate-semialdehyde dehydrogenase / glutarate-semialdehyde dehydrogenase: DU502_11720.
alpha-D-Glucose 6-phosphate <=> D-Glucose 1-phosphate. D-Glucose 1-phosphate <=> alpha-D-Glucose 6-phosphate (R00959, EC 5.4.2.2). Catalysed by phosphomannomutase / phosphoglucomutase: glmM.
Phosphatidylserine <=> Phosphatidylethanolamine. Phosphatidylserine <=> Phosphatidylethanolamine + CO2 (R02055, EC 4.1.1.65). Catalysed by phosphatidylserine decarboxylase: DU502_17190.
Fe-coproporphyrin III <=> Heme. Fe-coproporphyrin III + 2 S-Adenosyl-L-methionine <=> Heme + 2 CO2 + 2 5'-Deoxyadenosine + 2 L-Methionine (R12002, EC 1.3.98.6). Catalysed by AdoMet-dependent heme synthase: DU502_08900.
Dihydrolipoylprotein <=> Enzyme N6-(dihydrolipoyl)lysine. Dihydrolipoylprotein + Lipoyl-carrier protein E2 <=> Glycine cleavage system H + Enzyme N6-(dihydrolipoyl)lysine (R12432, EC 2.3.1.204). Catalysed by lipoyl-[GcvH]:protein N-lipoyltransferase: DU502_02580.
L-Arogenate <=> L-Phenylalanine. L-Arogenate <=> L-Phenylalanine + H2O + CO2 (R00691, EC 4.2.1.51). Catalysed by prephenate dehydratase: pheA.
Betaine aldehyde <=> Betaine. Betaine aldehyde + NAD+ + H2O <=> Betaine + NADH + 2 H+ (R02565, EC 1.2.1.8). Catalysed by betaine-aldehyde dehydrogenase: DU502_00320.
Betaine aldehyde <=> Betaine. Betaine aldehyde + NADP+ + H2O <=> Betaine + NADPH + 2 H+ (R02566, EC 1.2.1.8). Catalysed by betaine-aldehyde dehydrogenase: DU502_00320.
Nitrate <=> Nitrite. Nitrate + Hydroquinone <=> Nitrite + Quinone + H2O (R09497, EC 1.7.5.1). Catalysed by nitrate reductase / nitrite oxidoreductase, alpha subunit: DU502_10630; nitrate reductase / nitrite oxidoreductase, beta subunit: DU502_10635.
D-Glucose 1-phosphate <=> D-Glucose 6-phosphate (R08639, EC 5.4.2.2). Catalysed by phosphomannomutase / phosphoglucomutase: glmM.
Thiosulfate <=> Tetrathionate. 2 Thiosulfate + 2 Ferricytochrome c <=> Tetrathionate + 2 Ferrocytochrome c (R00029, EC 1.8.2.2). Catalysed by thiosulfate dehydrogenase: DU502_13805.
UDP-N-acetyl-D-mannosamine <=> UDP-N-acetyl-D-mannosaminouronate. UDP-N-acetyl-D-mannosamine + 2 NAD+ + H2O <=> UDP-N-acetyl-D-mannosaminouronate + 2 NADH + 2 H+ (R03317, EC 1.1.1.336). Catalysed by UDP-N-acetyl-D-mannosaminuronic acid dehydrogenase: DU502_04920.
Ubiquinone + NADH + H+ => Ubiquinol + NAD+. Ubiquinone + NADH + H+ + 4 H+ <=> Ubiquinol + NAD+ + 4 H+ (R11945, EC 7.1.1.2). Catalysed by NADH-quinone oxidoreductase subunit A: DU502_09085; NADH-quinone oxidoreductase subunit B: DU502_09080; NADH-quinone oxidoreductase subunit H: DU502_09070; NADH-quinone oxidoreductase subunit I: DU502_09065; NADH-quinone oxidoreductase subunit J: DU502_09055, DU502_09060; NADH-quinone oxidoreductase subunit K: nuoK (DU502_09050); NADH-quinone oxidoreductase subunit L: DU502_09045; NADH-quinone oxidoreductase subunit M: DU502_09040; NADH-quinone oxidoreductase subunit N: DU502_09035; NADH-quinone oxidoreductase subunit C/D: DU502_09075.
D-Ribose 5-phosphate <=> 5-Phospho-alpha-D-ribose 1-diphosphate. ATP + D-Ribose 5-phosphate <=> AMP + 5-Phospho-alpha-D-ribose 1-diphosphate (R01049, EC 2.7.6.1). Catalysed by ribose-phosphate pyrophosphokinase: prs (DU502_00165).
(Glc)3 (GlcNAc)2 (Man)9 (PP-Dol)1 + Protein asparagine <=> Dolichyl diphosphate + (Glc)3 (GlcNAc)2 (Man)9 (Asn)1. Protein asparagine + G00008 <=> Dolichyl diphosphate + G00009 (R05976, EC 2.4.99.18). Catalysed by dolichyl-diphosphooligosaccharide---protein glycosyltransferase: DU502_05150.
D-Ribose 5-phosphate + D-Glyceraldehyde 3-phosphate + L-Glutamine <=> Pyridoxal phosphate. D-Ribose 5-phosphate + D-Glyceraldehyde 3-phosphate + L-Glutamine <=> Pyridoxal phosphate + L-Glutamate + 3 H2O + Orthophosphate (R10089, EC 4.3.3.6). Catalysed by pyridoxal 5'-phosphate synthase pdxS subunit: pdxS (DU502_15265); pyridoxal 5'-phosphate synthase pdxT subunit: pdxT (DU502_03205).
2-Oxoadipate <=> Glutaryl-CoA. 2-Oxoadipate + CoA + NAD+ <=> Glutaryl-CoA + CO2 + NADH + H+ (R01933, EC 1.2.1.-). Catalysed by dihydrolipoyl dehydrogenase: lpdA.
3-Oxostearoyl-[acp] <=> (3R)-3-Hydroxyoctadecanoyl-[acyl-carrier protein]. 3-Oxostearoyl-[acp] + NADPH + H+ <=> (3R)-3-Hydroxyoctadecanoyl-[acyl-carrier protein] + NADP+ (R07763, EC 1.1.1.100). Catalysed by 3-oxoacyl-[acyl-carrier protein] reductase: DU502_08060, DU502_08635, DU502_08835, DU502_13090, DU502_13660, DU502_15715, DU502_16590, DU502_17020.
Octanoic acid <=> [Lipoyl-carrier protein E2]-N6-octanoyl-L-lysine. ATP + Octanoic acid + Lipoyl-carrier protein E2 <=> [Lipoyl-carrier protein E2]-N6-octanoyl-L-lysine + AMP + Diphosphate (R12429, EC 6.3.1.20). Catalysed by lipoate---protein ligase: DU502_03975.
Acetoacetyl-CoA <=> (S)-3-Hydroxybutanoyl-CoA. (S)-3-Hydroxybutanoyl-CoA + NADP+ <=> Acetoacetyl-CoA + NADPH + H+ (R01976, EC 1.1.1.157). Catalysed by 3-hydroxybutyryl-CoA dehydrogenase: DU502_04655, DU502_08870, DU502_10085.
(R)-3-Hydroxybutanoyl-CoA <=> Poly-beta-hydroxybutyrate. n (R)-3-Hydroxybutanoyl-CoA <=> Poly-beta-hydroxybutyrate + n CoA (R04254, EC 2.3.1.304). Catalysed by poly[(R)-3-hydroxyalkanoate] polymerase subunit PhaC: phaC (DU502_07620); poly[(R)-3-hydroxyalkanoate] polymerase subunit PhaE: DU502_07615.
3-Oxopropanoate <=> beta-Alanine. beta-Alanine + 2-Oxoglutarate <=> 3-Oxopropanoate + L-Glutamate (R00908, EC 2.6.1.55). Catalysed by taurine---2-oxoglutarate transaminase: DU502_07220.
2,5-Dichloro-4-oxohex-2-enedioate <=> 2,5-Dichloro-carboxymethylenebut-2-en-4-olide. 2,5-Dichloro-carboxymethylenebut-2-en-4-olide + H2O <=> 2,5-Dichloro-4-oxohex-2-enedioate (R06835, EC 3.1.1.45). Catalysed by carboxymethylenebutenolidase: DU502_03670.
L-Glutamate <=> L-Glutamine. L-Glutamine + H2O <=> L-Glutamate + Ammonia (R00256, EC 3.5.1.2, 6.3.5.5). Catalysed by carbamoyl-phosphate synthase large subunit: DU502_14570; carbamoyl-phosphate synthase small subunit: DU502_15285; phosphoribosylformylglycinamidine synthase subunit PurQ / glutaminase: purQ.
2-Oxoglutarate <=> L-Glutamate. L-Glutamate + NAD+ + H2O <=> 2-Oxoglutarate + Ammonia + NADH + H+ (R00243, EC 1.4.1.3). Catalysed by glutamate dehydrogenase (NAD(P)+): DU502_10035.
2-Hydroxy-3-oxopropanoate <=> 2-Dehydro-3-deoxy-D-glucarate. 2-Hydroxy-3-oxopropanoate + Pyruvate <=> 2-Dehydro-3-deoxy-D-glucarate (R03277, EC 4.1.2.20). Catalysed by 2-dehydro-3-deoxyglucarate aldolase: DU502_04590.
(4R)-4-Hydroxy-2-oxoglutarate <=> L-erythro-4-Hydroxyglutamate. L-erythro-4-Hydroxyglutamate + 2-Oxoglutarate <=> (4R)-4-Hydroxy-2-oxoglutarate + L-Glutamate (R05052, EC 2.6.1.1). Catalysed by aspartate aminotransferase: DU502_04760, DU502_06840, DU502_08295, DU502_09485.
L-Serine + Glyoxylate <=> Glycine + Hydroxypyruvate. L-Serine + Pyruvate <=> Hydroxypyruvate + L-Alanine (R00585, EC 2.6.1.51). Catalysed by alanine-glyoxylate transaminase / serine-glyoxylate transaminase / serine-pyruvate transaminase: DU502_06280.
Glycine <=> L-Threonine. L-Threonine <=> Glycine + Acetaldehyde (R00751, EC 4.1.2.48). Catalysed by threonine aldolase: DU502_17635.
Ammonia <=> Carbamoyl phosphate. ATP + Ammonia + HCO3- <=> ADP + Carbamoyl phosphate + H2O (R00150, EC 2.7.2.2). Catalysed by carbamate kinase: arcC (DU502_14765).
alpha-Aminopropiononitrile <=> Alanine. alpha-Aminopropiononitrile + 2 H2O <=> Alanine + Ammonia (R03542, EC 3.5.5.1). Catalysed by nitrilase: DU502_06365.
gamma-Amino-gamma-cyanobutanoate <=> Glutamate. gamma-Amino-gamma-cyanobutanoate + 2 H2O <=> Glutamate + Ammonia (R01887, EC 3.5.5.1). Catalysed by nitrilase: DU502_06365.
Acetate <=> Acetyl-CoA. ATP + Acetate + CoA <=> ADP + Acetyl-CoA + Orthophosphate (R00229, EC 6.2.1.13). Catalysed by acetate---CoA ligase (ADP-forming): DU502_08995, DU502_16490.
Acetate <=> Acetyl adenylate. ATP + Acetate <=> Diphosphate + Acetyl adenylate (R00316, EC 6.2.1.1). Catalysed by acetyl-CoA synthetase: acs, DU502_08825.
Acetyl adenylate <=> Acetyl-CoA. Acetyl adenylate + CoA <=> AMP + Acetyl-CoA (R00236, EC 6.2.1.1). Catalysed by acetyl-CoA synthetase: acs, DU502_08825.
Acetaldehyde <=> Acetate. Acetaldehyde + NAD+ + H2O <=> Acetate + NADH + H+ (R00710, EC 1.2.1.3). Catalysed by aldehyde dehydrogenase (NAD+): DU502_06730.
alpha-D-Ribose 1,2-cyclic phosphate 5-phosphate <=> D-Ribose 1,5-bisphosphate. alpha-D-Ribose 1,2-cyclic phosphate 5-phosphate + H2O <=> D-Ribose 1,5-bisphosphate (R10205, EC 3.1.4.55). Catalysed by phosphoribosyl 1,2-cyclic phosphate phosphodiesterase: DU502_01905.
Pyruvate <=> (R)-Lactate. (R)-Lactate + 2 Ferricytochrome c <=> Pyruvate + 2 Ferrocytochrome c + 2 H+ (R00197, EC 1.1.2.4). Catalysed by D-lactate dehydrogenase (cytochrome): DU502_06220.
Acetyl phosphate <=> Acetate. Acetyl phosphate + H2O <=> Acetate + Orthophosphate (R00317, EC 3.6.1.7). Catalysed by acylphosphatase: DU502_12500.
L-Cysteate <=> 3-Sulfopyruvate. L-Cysteate + 2-Oxoglutarate <=> 3-Sulfopyruvate + L-Glutamate (R02433, EC 2.6.1.1). Catalysed by aspartate aminotransferase: DU502_04760, DU502_06840, DU502_08295, DU502_09485.
Pyruvate <=> Mercaptopyruvate. Mercaptopyruvate + Thioredoxin <=> Hydrogen sulfide + Pyruvate + Thioredoxin disulfide (R03105, EC 2.8.1.2). Catalysed by thiosulfate/3-mercaptopyruvate sulfurtransferase: DU502_01100, DU502_01105.
3-Sulfinylpyruvate <=> 3-Sulfino-L-alanine. 3-Sulfino-L-alanine + 2-Oxoglutarate <=> 3-Sulfinylpyruvate + L-Glutamate (R02619, EC 2.6.1.1). Catalysed by aspartate aminotransferase: DU502_04760, DU502_06840, DU502_08295, DU502_09485.
L-Cysteine + [Enzyme]-cysteine <=> [Enzyme]-S-sulfanylcysteine. [Enzyme]-cysteine + L-Cysteine <=> [Enzyme]-S-sulfanylcysteine + L-Alanine (R07460, EC 2.8.1.7). Catalysed by cysteine desulfurase: DU502_15540.
Taurine <=> Sulfoacetaldehyde. Taurine + 2-Oxoglutarate <=> Sulfoacetaldehyde + L-Glutamate (R01684, EC 2.6.1.55). Catalysed by taurine---2-oxoglutarate transaminase: DU502_07220.
Mercaptopyruvate <=> L-Cysteine. L-Cysteine + 2-Oxoglutarate <=> Mercaptopyruvate + Glutamate (R00896, EC 2.6.1.1). Catalysed by aspartate aminotransferase: DU502_04760, DU502_06840, DU502_08295, DU502_09485.
Phosphoenolpyruvate <=> Pyruvate. Nucleoside triphosphate + Pyruvate <=> NDP + Phosphoenolpyruvate (R02320, EC 2.7.1.40). Catalysed by pyruvate kinase: pyk.
Phosphoenolpyruvate <=> Enolpyruvoyl-2-diphospho-5'-guanosine. Phosphoenolpyruvate + GTP <=> Enolpyruvoyl-2-diphospho-5'-guanosine + Diphosphate (R12646, EC 2.7.7.105). Catalysed by 2-phospho-L-lactate/phosphoenolpyruvate guanylyltransferase: cofC.
Enolpyruvoyl-2-diphospho-5'-guanosine <=> Dehydro coenzyme F420-0. Enolpyruvoyl-2-diphospho-5'-guanosine + 7,8-Didemethyl-8-hydroxy-5-deazariboflavin <=> GMP + Dehydro coenzyme F420-0 (R12648, EC 2.7.8.28). Catalysed by LPPG:FO 2-phospho-L-lactate transferase: DU502_10730.
L-Threonine O-3-phosphate <=> D-1-Aminopropan-2-ol O-phosphate. L-Threonine O-3-phosphate <=> D-1-Aminopropan-2-ol O-phosphate + CO2 (R06530, EC 4.1.1.81). Catalysed by threonine-phosphate decarboxylase: DU502_03890.
2-Oxoglutarate <=> Succinyl-CoA. 2-Oxoglutarate + CoA + NAD+ <=> Succinyl-CoA + CO2 + NADH + H+ (R08549, EC 1.2.1.105). Catalysed by dihydrolipoyl dehydrogenase: lpdA.
D-Glutamate <=> D-Glutamine. D-Glutamine + H2O <=> D-Glutamate + Ammonia (R01579, EC 3.5.1.2). Catalysed by phosphoribosylformylglycinamidine synthase subunit PurQ / glutaminase: purQ.
trans,trans-Farnesyl diphosphate <=> Squalene. 2 trans,trans-Farnesyl diphosphate + NADPH + H+ <=> Squalene + 2 Diphosphate + NADP+ (R06223, EC 2.5.1.21). Catalysed by farnesyl-diphosphate farnesyltransferase: DU502_05600.
5'-Methylthioadenosine <=> 5'-S-Methyl-5'-thioinosine. 5'-Methylthioadenosine + H2O <=> 5'-S-Methyl-5'-thioinosine + Ammonia (R09660, EC 3.5.4.31). Catalysed by 5-methylthioadenosine/S-adenosylhomocysteine deaminase: DU502_17255.
2-Hydroxy-6-oxoocta-2,4,7-trienoate <=> 3-Vinylcatechol. 3-Vinylcatechol + Oxygen <=> 2-Hydroxy-6-oxoocta-2,4,7-trienoate (R05404, EC 1.13.11.2). Catalysed by catechol 2,3-dioxygenase: DU502_14330.
2-Methylpropanoyl-CoA <=> 2-Methylprop-2-enoyl-CoA. 2-Methylpropanoyl-CoA + Acceptor <=> 2-Methylprop-2-enoyl-CoA + Reduced acceptor (R02661, EC 1.3.8.7). Catalysed by acyl-CoA dehydrogenase: DU502_04680.
(S)-Methylmalonate semialdehyde <=> Methylmalonate. (S)-Methylmalonate semialdehyde + NAD+ + H2O <=> Methylmalonate + NADH + H+ (R03869, EC 1.2.1.3). Catalysed by aldehyde dehydrogenase (NAD+): DU502_06730.
2-Phenylacetamide <=> Phenylacetic acid. 2-Phenylacetamide + H2O <=> Phenylacetic acid + Ammonia (R02540, EC 3.5.1.4). Catalysed by amidase: DU502_07675, DU502_08485.
L-Phenylalanine <=> 2-Phenylacetamide. L-Phenylalanine + Oxygen <=> 2-Phenylacetamide + CO2 (R00698, EC 1.11.1.21). Catalysed by catalase-peroxidase: katG (DU502_01020).
4-Coumaryl alcohol <=> p-Hydroxyphenyl lignin (R04007, EC 1.11.1.21). Catalysed by catalase-peroxidase: katG.
Coniferyl alcohol <=> Guaiacyl lignin (R02596, EC 1.11.1.21). Catalysed by catalase-peroxidase: katG.
Sinapyl alcohol <=> Syringyl lignin (R03919, EC 1.11.1.21). Catalysed by catalase-peroxidase: katG.
Itaconate <=> Itaconyl-CoA. ATP + Itaconate + CoA <=> ADP + Orthophosphate + Itaconyl-CoA (R02404, EC 6.2.1.5). Catalysed by succinyl-CoA synthetase alpha subunit: sucD; succinyl-CoA synthetase beta subunit: DU502_10605.
6-Deoxy-5-ketofructose 1-phosphate <=> 2-Amino-3,7-dideoxy-D-threo-hept-6-ulosonic acid. L-Aspartate 4-semialdehyde + 6-Deoxy-5-ketofructose 1-phosphate <=> 2-Amino-3,7-dideoxy-D-threo-hept-6-ulosonic acid + Hydroxypyruvaldehyde phosphate (R08568, EC 2.2.1.10). Catalysed by fructose-bisphosphate aldolase / 2-amino-3,7-dideoxy-D-threo-hept-6-ulosonate synthase: DU502_05965.
2-Amino-3,7-dideoxy-D-threo-hept-6-ulosonic acid <=> 3-Dehydroquinate. 2-Amino-3,7-dideoxy-D-threo-hept-6-ulosonic acid + H2O + NAD+ <=> 3-Dehydroquinate + Ammonia + NADH + H+ (R08569, EC 1.4.1.24). Catalysed by 3-dehydroquinate synthase II: DU502_05970.
GDP <=> GTP. GTP + Pyruvate <=> GDP + Phosphoenolpyruvate (R00430, EC 2.7.1.40). Catalysed by pyruvate kinase: pyk.
GTP <=> 3',5'-Cyclic GMP. GTP <=> 3',5'-Cyclic GMP + Diphosphate (R00434, EC 4.6.1.1). Catalysed by adenylate cyclase, class 2: cyaB (DU502_07490).
3',5'-Cyclic GMP <=> GMP. 3',5'-Cyclic GMP + H2O <=> GMP (R01234, EC 3.1.4.17). Catalysed by 3',5'-cyclic-nucleotide phosphodiesterase: DU502_02545.
Xanthosine 5'-phosphate <=> Xanthosine. Xanthosine 5'-phosphate + H2O <=> Xanthosine + Orthophosphate (R02719, EC 3.1.3.5). Catalysed by 5'/3'-nucleotidase: surE.
dGTP <=> dGMP. dGTP + H2O <=> dGMP + Diphosphate (R01855, EC 3.6.1.-). Catalysed by XTP/dITP diphosphohydrolase: DU502_01825.
Deoxyguanosine <=> dGMP. dGMP + H2O <=> Deoxyguanosine + Orthophosphate (R01968, EC 3.1.3.5). Catalysed by 5'/3'-nucleotidase: surE.
GTP <=> 2-Amino-5-formylamino-6-(5-phospho-D-ribosylamino)pyrimidin-4(3H)-one. GTP + 3 H2O <=> 2-Amino-5-formylamino-6-(5-phospho-D-ribosylamino)pyrimidin-4(3H)-one + 2 Orthophosphate (R07306, EC 3.5.4.29). Catalysed by GTP cyclohydrolase IIa: DU502_06285.
GTP <=> 7,8-Dihydroneopterin 2',3'-cyclic phosphate. GTP + H2O <=> 7,8-Dihydroneopterin 2',3'-cyclic phosphate + Formate + Diphosphate (R10348, EC 3.5.4.39). Catalysed by GTP cyclohydrolase IV: DU502_14670.
Dihydrofolate <=> Folate. Dihydrofolate + NAD+ <=> Folate + NADH + H+ (R02235, EC 1.5.1.3). Catalysed by dihydrofolate reductase: DU502_12075.
Folate <=> Tetrahydrofolate. Tetrahydrofolate + 2 NAD+ <=> Folate + 2 NADH + 2 H+ (R00937, EC 1.5.1.3). Catalysed by dihydrofolate reductase: DU502_12075.
Folinic acid <=> 5,10-Methenyltetrahydrofolate. ATP + Folinic acid + H+ <=> ADP + Orthophosphate + 5,10-Methenyltetrahydrofolate (R02301, EC 6.3.3.2). Catalysed by 5-formyltetrahydrofolate cyclo-ligase: DU502_01645.
Tetrahydrofolate <=> 10-Formyltetrahydrofolate. L-Methionyl-tRNA + 10-Formyltetrahydrofolate <=> Tetrahydrofolate + N-Formylmethionyl-tRNA (R03940, EC 2.1.2.9). Catalysed by methionyl-tRNA formyltransferase: DU502_13550.
Tetrahydrofolate <=> 5,10-Methenyltetrahydrofolate. 5'-Phosphoribosylglycinamide + 5,10-Methenyltetrahydrofolate + H2O <=> 5'-Phosphoribosyl-N-formylglycinamide + Tetrahydrofolate (R04326, EC 2.1.2.2). Catalysed by phosphoribosylglycinamide/phosphoribosylaminoimidazolecarboxamide formyltransferase: purH.
Folate <=> Tetrahydrofolate. Tetrahydrofolate + 2 NADP+ <=> Folate + 2 NADPH + 2 H+ (R00940, EC 1.5.1.3). Catalysed by dihydrofolate reductase: DU502_12075.
Dihydrofolate <=> Folate. Dihydrofolate + NADP+ <=> Folate + NADPH + H+ (R02236, EC 1.5.1.3). Catalysed by dihydrofolate reductase: DU502_12075.
L-Methionine <=> Methanethiol. O-Acetyl-L-homoserine + Methanethiol <=> L-Methionine + Acetate (R00651, EC 2.5.1.49). Catalysed by O-acetylhomoserine (thiol)-lyase: DU502_00715, DU502_00750.
Methanethiol <=> Hydrogen sulfide. Methanethiol + Oxygen + H2O <=> Hydrogen sulfide + Formaldehyde + Hydrogen peroxide (R01851, EC 1.8.3.4). Catalysed by methanethiol oxidase: DU502_07335.
Thiosulfate <=> Sulfite. Thiosulfate + Cyanide ion <=> Sulfite + Thiocyanate (R01931, EC 2.8.1.1). Catalysed by thiosulfate/3-mercaptopyruvate sulfurtransferase: DU502_01100, DU502_01105.
Adenylyl sulfate <=> P1,P4-Bis(5'-adenosyl)tetraphosphate. Adenylyl sulfate + ATP <=> Sulfate + P1,P4-Bis(5'-adenosyl)tetraphosphate (R01618, EC 2.7.7.53). Catalysed by ATP adenylyltransferase: DU502_16190.
AMP <=> Adenine. AMP + Diphosphate <=> Adenine + 5-Phospho-alpha-D-ribose 1-diphosphate (R00190, EC 2.4.2.7). Catalysed by adenine phosphoribosyltransferase: DU502_09215.
P1,P4-Bis(5'-adenosyl)tetraphosphate <=> ADP. ADP + ATP <=> Orthophosphate + P1,P4-Bis(5'-adenosyl)tetraphosphate (R00126, EC 2.7.7.53). Catalysed by ATP adenylyltransferase: DU502_16190.
ATP <=> 3',5'-Cyclic AMP. ATP <=> 3',5'-Cyclic AMP + Diphosphate (R00089, EC 4.6.1.1). Catalysed by adenylate cyclase, class 2: cyaB.
3',5'-Cyclic AMP <=> AMP. 3',5'-Cyclic AMP + H2O <=> AMP (R00191, EC 3.1.4.17). Catalysed by 3',5'-cyclic-nucleotide phosphodiesterase: DU502_02545.
dATP <=> dADP. dATP + Pyruvate <=> dADP + Phosphoenolpyruvate (R01138, EC 2.7.1.40). Catalysed by pyruvate kinase: pyk.
dADP <=> dAMP. ATP + dAMP <=> ADP + dADP (R01547, EC 2.7.4.3). Catalysed by adenylate kinase: DU502_16220; adenylate kinase: DU502_06350.
dAMP <=> Deoxyadenosine. dAMP + H2O <=> Deoxyadenosine + Orthophosphate (R02088, EC 3.1.3.5). Catalysed by 5'/3'-nucleotidase: surE.
Cob(I)yrinate a,c diamide <=> Adenosyl cobyrinate a,c diamide. Cob(I)yrinate a,c diamide + ATP <=> Adenosyl cobyrinate a,c diamide + Triphosphate (R05220, EC 2.5.1.17). Catalysed by cob(I)alamin adenosyltransferase: DU502_14235; cob(I)alamin adenosyltransferase: DU502_03880.
1-(5'-Phosphoribosyl)-5-amino-4-imidazolecarboxamide <=> 5-Amino-4-imidazolecarboxyamide. 1-(5'-Phosphoribosyl)-5-amino-4-imidazolecarboxamide + Diphosphate <=> 5-Amino-4-imidazolecarboxyamide + 5-Phospho-alpha-D-ribose 1-diphosphate (R04378, EC 2.4.2.7). Catalysed by adenine phosphoribosyltransferase: DU502_09215.
2-Oxobutanoate <=> Propanoyl-CoA. 2 Oxidized ferredoxin + 2-Oxobutanoate + CoA <=> 2 Reduced ferredoxin + Propanoyl-CoA + CO2 + 2 H+ (R01199, EC 1.2.7.1). Catalysed by pyruvate ferredoxin oxidoreductase alpha subunit: DU502_06395; pyruvate ferredoxin oxidoreductase beta subunit: DU502_06390.
D-Fructose <=> D-Fructose 1-phosphate. ATP + D-Fructose <=> ADP + D-Fructose 1-phosphate (R00866, EC 2.7.1.3). Catalysed by ketohexokinase: DU502_12590.
